Biosynthesis of amino acids - Rubrobacter radiotolerans
KEGG pathway rrd01230
Organism: Rubrobacter radiotolerans (Prokaryotes > Bacteria > Actinomycetota > Rubrobacter)
Genes are placed on KEGG's reference pathway by orthology. The organism may not use every step.
Class: Pathway map

This map presents a modular architecture of the biosynthesis pathways of twenty amino acids, which may be viewed as consisting of the core part and its extensions. The core part is the KEGG module for conversion of three-carbon compounds from glyceraldehyde-3P to pyruvate, together with the pathways around serine and glycine. This KEGG module is the most conserved one in the KEGG MODULE database and is found in almost all the completely sequenced genomes. The extensions are the pathways containing the reaction modules RM001, RM033, RM032, and RM002 for biosynthesis of branched-chain amino acids (left) and basic amino acids (bottom), and the pathways for biosynthesis of histidine and aromatic amino acids (top right). It is interesting to note that the so-called essential amino acids that cannot be synthesized in human and other organisms generally appear in these extensions. Furthermore, the bottom extension of basic amino acids appears to be most divergent containing multiple pathways for lysine biosynthesis and multiple gene sets for arginine biosynthesis.

Lysine biosynthesis, succinyl-DAP pathway, aspartate => lysine (module M00016, complete in this genome):
1) L-Aspartate => 4-Phospho-L-aspartate. ATP + L-Aspartate <=> ADP + 4-Phospho-L-aspartate (R00480, EC 2.7.2.4). Catalysed by aspartate kinase: RradSPS_1048, RradSPS_2655.
2) 4-Phospho-L-aspartate => L-Aspartate 4-semialdehyde. L-Aspartate 4-semialdehyde + Orthophosphate + NADP+ <=> 4-Phospho-L-aspartate + NADPH + H+ (R02291, EC 1.2.1.11). Catalysed by aspartate-semialdehyde dehydrogenase: RradSPS_1050.
3) L-Aspartate 4-semialdehyde => (2S,4S)-4-Hydroxy-2,3,4,5-tetrahydrodipicolinate. L-Aspartate 4-semialdehyde + Pyruvate <=> (2S,4S)-4-Hydroxy-2,3,4,5-tetrahydrodipicolinate + H2O (R10147, EC 4.3.3.7). Catalysed by 4-hydroxy-tetrahydrodipicolinate synthase: RradSPS_2656.
4) (2S,4S)-4-Hydroxy-2,3,4,5-tetrahydrodipicolinate => 2,3,4,5-Tetrahydrodipicolinate. 2,3,4,5-Tetrahydrodipicolinate + NAD+ + H2O <=> (2S,4S)-4-Hydroxy-2,3,4,5-tetrahydrodipicolinate + NADH + H+ (R04198, EC 1.17.1.8). Catalysed by 4-hydroxy-tetrahydrodipicolinate reductase: RradSPS_2657. Alternatively: 2,3,4,5-Tetrahydrodipicolinate + NADP+ + H2O <=> (2S,4S)-4-Hydroxy-2,3,4,5-tetrahydrodipicolinate + NADPH + H+ (R04199, EC 1.17.1.8). Catalysed by 4-hydroxy-tetrahydrodipicolinate reductase: RradSPS_2657.
5) 2,3,4,5-Tetrahydrodipicolinate => N-Succinyl-2-L-amino-6-oxoheptanedioate. Succinyl-CoA + 2,3,4,5-Tetrahydrodipicolinate + H2O <=> CoA + N-Succinyl-2-L-amino-6-oxoheptanedioate (R04365, EC 2.3.1.117). Catalysed by 2,3,4,5-tetrahydropyridine-2,6-dicarboxylate N-succinyltransferase: RradSPS_2675.
6) N-Succinyl-2-L-amino-6-oxoheptanedioate => N-Succinyl-LL-2,6-diaminoheptanedioate. N-Succinyl-LL-2,6-diaminoheptanedioate + 2-Oxoglutarate <=> N-Succinyl-2-L-amino-6-oxoheptanedioate + L-Glutamate (R04475, EC 2.6.1.17). Catalysed by acetylornithine/N-succinyldiaminopimelate aminotransferase: RradSPS_2300.
7) N-Succinyl-LL-2,6-diaminoheptanedioate => LL-2,6-Diaminoheptanedioate. N-Succinyl-LL-2,6-diaminoheptanedioate + H2O <=> Succinate + LL-2,6-Diaminoheptanedioate (R02734, EC 3.5.1.18). Catalysed by succinyl-diaminopimelate desuccinylase: RradSPS_1576, RradSPS_2676.
8) LL-2,6-Diaminoheptanedioate <=> meso-2,6-Diaminoheptanedioate (R02735, EC 5.1.1.7). Catalysed by diaminopimelate epimerase: RradSPS_2661.
9) meso-2,6-Diaminoheptanedioate => L-Lysine. meso-2,6-Diaminoheptanedioate <=> L-Lysine + CO2 (R00451, EC 4.1.1.20). Catalysed by diaminopimelate decarboxylase: RradSPS_2673.

Histidine biosynthesis, PRPP => histidine (module M00026, complete in this genome):
1) 5-Phospho-alpha-D-ribose 1-diphosphate => 1-(5-Phospho-D-ribosyl)-ATP. 1-(5-Phospho-D-ribosyl)-ATP + Diphosphate <=> ATP + 5-Phospho-alpha-D-ribose 1-diphosphate (R01071, EC 2.4.2.17). Catalysed by ATP phosphoribosyltransferase: RradSPS_1090; ATP phosphoribosyltransferase regulatory subunit: RradSPS_1089.
2) 1-(5-Phospho-D-ribosyl)-ATP => Phosphoribosyl-AMP. 1-(5-Phospho-D-ribosyl)-ATP + H2O <=> Phosphoribosyl-AMP + Diphosphate (R04035, EC 3.6.1.31). Catalysed by phosphoribosyl-AMP cyclohydrolase / phosphoribosyl-ATP pyrophosphohydrolase: RradSPS_1903.
3) Phosphoribosyl-AMP => 5-(5-Phospho-D-ribosylaminoformimino)-1-(5-phosphoribosyl)-imidazole-4-carboxamide. Phosphoribosyl-AMP + H2O <=> 5-(5-Phospho-D-ribosylaminoformimino)-1-(5-phosphoribosyl)-imidazole-4-carboxamide (R04037, EC 3.5.4.19). Catalysed by phosphoribosyl-AMP cyclohydrolase / phosphoribosyl-ATP pyrophosphohydrolase: RradSPS_1903.
4) 5-(5-Phospho-D-ribosylaminoformimino)-1-(5-phosphoribosyl)-imidazole-4-carboxamide <=> N-(5'-Phospho-D-1'-ribulosylformimino)-5-amino-1-(5''-phospho-D-ribosyl)-4-imidazolecarboxamide (R04640, EC 5.3.1.16). Catalysed by phosphoribosylformimino-5-aminoimidazole carboxamide ribotide isomerase: RradSPS_1096.
5) N-(5'-Phospho-D-1'-ribulosylformimino)-5-amino-1-(5''-phospho-D-ribosyl)-4-imidazolecarboxamide => D-erythro-1-(Imidazol-4-yl)glycerol 3-phosphate. N-(5'-Phospho-D-1'-ribulosylformimino)-5-amino-1-(5''-phospho-D-ribosyl)-4-imidazolecarboxamide + L-Glutamine <=> D-erythro-1-(Imidazol-4-yl)glycerol 3-phosphate + 1-(5'-Phosphoribosyl)-5-amino-4-imidazolecarboxamide + L-Glutamate (R04558, EC 4.3.2.10). Catalysed by imidazole glycerol-phosphate synthase subunit HisF: RradSPS_1904; imidazole glycerol-phosphate synthase subunit HisH: RradSPS_1095.
6) D-erythro-1-(Imidazol-4-yl)glycerol 3-phosphate => 3-(Imidazol-4-yl)-2-oxopropyl phosphate. D-erythro-1-(Imidazol-4-yl)glycerol 3-phosphate <=> 3-(Imidazol-4-yl)-2-oxopropyl phosphate + H2O (R03457, EC 4.2.1.19). Catalysed by imidazoleglycerol-phosphate dehydratase: RradSPS_1093.
7) 3-(Imidazol-4-yl)-2-oxopropyl phosphate => L-Histidinol phosphate. L-Histidinol phosphate + 2-Oxoglutarate <=> 3-(Imidazol-4-yl)-2-oxopropyl phosphate + L-Glutamate (R03243, EC 2.6.1.9). Catalysed by histidinol-phosphate aminotransferase: RradSPS_0828, RradSPS_2159.
8) L-Histidinol phosphate => L-Histidinol. L-Histidinol phosphate + H2O <=> L-Histidinol + Orthophosphate (R03013, EC 3.1.3.15). Catalysed by histidinol-phosphatase (PHP family): RradSPS_2118; histidinol-phosphatase: RradSPS_2173.
9) L-Histidinol => L-Histidinal. L-Histidinol + NAD+ <=> L-Histidinal + NADH + H+ (R03012, EC 1.1.1.23). Catalysed by histidinol dehydrogenase: RradSPS_1091.
10) L-Histidinal => L-Histidine. L-Histidinal + H2O + NAD+ <=> L-Histidine + NADH + H+ (R01163, EC 1.1.1.23). Catalysed by histidinol dehydrogenase: RradSPS_1091.

Tryptophan biosynthesis, chorismate => tryptophan (module M00023, complete in this genome):
1) Chorismate => Anthranilate. Chorismate + Ammonia <=> Anthranilate + Pyruvate + H2O (R00985, EC 4.1.3.27). Catalysed by anthranilate synthase component I: RradSPS_1902; anthranilate synthase component II: RradSPS_1880. Alternatively: Chorismate + L-Glutamine <=> Anthranilate + Pyruvate + L-Glutamate (R00986, EC 4.1.3.27). Catalysed by anthranilate synthase component I: RradSPS_1902; anthranilate synthase component II: RradSPS_1880.
2) Anthranilate => N-(5-Phospho-D-ribosyl)anthranilate. N-(5-Phospho-D-ribosyl)anthranilate + Diphosphate <=> Anthranilate + 5-Phospho-alpha-D-ribose 1-diphosphate (R01073, EC 2.4.2.18). Catalysed by anthranilate phosphoribosyltransferase: RradSPS_1879.
3) N-(5-Phospho-D-ribosyl)anthranilate <=> 1-(2-Carboxyphenylamino)-1-deoxy-D-ribulose 5-phosphate (R03509, EC 5.3.1.24). Catalysed by phosphoribosylanthranilate isomerase: RradSPS_1873.
4) 1-(2-Carboxyphenylamino)-1-deoxy-D-ribulose 5-phosphate => Indoleglycerol phosphate. 1-(2-Carboxyphenylamino)-1-deoxy-D-ribulose 5-phosphate <=> Indoleglycerol phosphate + CO2 + H2O (R03508, EC 4.1.1.48). Catalysed by indole-3-glycerol phosphate synthase: RradSPS_1878.
5) Indoleglycerol phosphate => L-Tryptophan. L-Serine + Indoleglycerol phosphate <=> L-Tryptophan + D-Glyceraldehyde 3-phosphate + H2O (R02722, EC 4.2.1.20). Catalysed by tryptophan synthase alpha chain: RradSPS_1871; tryptophan synthase beta chain: RradSPS_1872; tryptophan synthase beta chain: RradSPS_0179.

Ornithine biosynthesis, glutamate => ornithine (module M00028, complete in this genome):
1) L-Glutamate => N-Acetyl-L-glutamate. Acetyl-CoA + L-Glutamate <=> CoA + N-Acetyl-L-glutamate (R00259, EC 2.3.1.1). Catalysed by glutamate N-acetyltransferase / amino-acid N-acetyltransferase: RradSPS_2298.
2) N-Acetyl-L-glutamate => N-Acetyl-L-glutamate 5-phosphate. ATP + N-Acetyl-L-glutamate <=> ADP + N-Acetyl-L-glutamate 5-phosphate (R02649, EC 2.7.2.8). Catalysed by acetylglutamate kinase: RradSPS_2299.
3) N-Acetyl-L-glutamate 5-phosphate => N-Acetyl-L-glutamate 5-semialdehyde. N-Acetyl-L-glutamate 5-semialdehyde + Orthophosphate + NADP+ <=> N-Acetyl-L-glutamate 5-phosphate + NADPH + H+ (R03443, EC 1.2.1.38). Catalysed by N-acetyl-gamma-glutamyl-phosphate reductase: RradSPS_2297.
4) N-Acetyl-L-glutamate 5-semialdehyde => N-Acetylornithine. N-Acetylornithine + 2-Oxoglutarate <=> N-Acetyl-L-glutamate 5-semialdehyde + L-Glutamate (R02283, EC 2.6.1.11). Catalysed by acetylornithine/N-succinyldiaminopimelate aminotransferase: RradSPS_2300.
5) N-Acetylornithine => L-Ornithine. N-Acetylornithine + H2O <=> Acetate + L-Ornithine (R00669, EC 3.5.1.16). Catalysed by acetylornithine deacetylase: RradSPS_2521. Alternatively: N-Acetylornithine + L-Glutamate <=> L-Ornithine + N-Acetyl-L-glutamate (R02282, EC 2.3.1.35). Catalysed by glutamate N-acetyltransferase / amino-acid N-acetyltransferase: RradSPS_2298.

Glycolysis, core module involving three-carbon compounds (module M00002, complete in this genome):
1) Glycerone phosphate <=> D-Glyceraldehyde 3-phosphate. D-Glyceraldehyde 3-phosphate <=> Glycerone phosphate (R01015, EC 5.3.1.1). Catalysed by triosephosphate isomerase (TIM): RradSPS_1781.
2) D-Glyceraldehyde 3-phosphate <=> 3-Phospho-D-glyceroyl phosphate. D-Glyceraldehyde 3-phosphate + Orthophosphate + NAD+ <=> 3-Phospho-D-glyceroyl phosphate + NADH + H+ (R01061, EC 1.2.1.12). Catalysed by glyceraldehyde 3-phosphate dehydrogenase (phosphorylating): RradSPS_1783.
3) 3-Phospho-D-glyceroyl phosphate <=> 3-Phospho-D-glycerate. ATP + 3-Phospho-D-glycerate <=> ADP + 3-Phospho-D-glyceroyl phosphate (R01512, EC 2.7.2.3). Catalysed by phosphoglycerate kinase: RradSPS_1782.
4) 3-Phospho-D-glycerate <=> 2-Phospho-D-glycerate. 2-Phospho-D-glycerate <=> 3-Phospho-D-glycerate (R01518, EC 5.4.2.11, 5.4.2.12). Catalysed by 2,3-bisphosphoglycerate-dependent phosphoglycerate mutase: RradSPS_1228; 2,3-bisphosphoglycerate-independent phosphoglycerate mutase: RradSPS_0297.
5) 2-Phospho-D-glycerate <=> Phosphoenolpyruvate. 2-Phospho-D-glycerate <=> Phosphoenolpyruvate + H2O (R00658, EC 4.2.1.11). Catalysed by enolase 1/2/3: RradSPS_0799.
6) Phosphoenolpyruvate => Pyruvate. ATP + Pyruvate <=> ADP + Phosphoenolpyruvate (R00200, EC 2.7.1.40). Catalysed by pyruvate kinase: RradSPS_0800.

Threonine biosynthesis, aspartate => homoserine => threonine (module M00018, complete in this genome):
1) L-Aspartate => 4-Phospho-L-aspartate. Reaction R00480 (RradSPS_1048, RradSPS_2655), as in step 1 of module M00016.
2) 4-Phospho-L-aspartate => L-Aspartate 4-semialdehyde. Reaction R02291 (RradSPS_1050), as in step 2 of module M00016.
3) L-Aspartate 4-semialdehyde => L-Homoserine. L-Homoserine + NAD+ <=> L-Aspartate 4-semialdehyde + NADH + H+ (R01773, EC 1.1.1.3). Catalysed by homoserine dehydrogenase: RradSPS_1049. Alternatively: L-Homoserine + NADP+ <=> L-Aspartate 4-semialdehyde + NADPH + H+ (R01775, EC 1.1.1.3). Catalysed by homoserine dehydrogenase: RradSPS_1049.
4) L-Homoserine => O-Phospho-L-homoserine. ATP + L-Homoserine <=> ADP + O-Phospho-L-homoserine (R01771, EC 2.7.1.39). Catalysed by homoserine kinase: RradSPS_0226.
5) O-Phospho-L-homoserine => L-Threonine. O-Phospho-L-homoserine + H2O <=> L-Threonine + Orthophosphate (R01466, EC 4.2.3.1). Catalysed by threonine synthase: RradSPS_0227.

Pentose phosphate pathway, non-oxidative phase, fructose-6P => ribose-5P (module M00007, complete in this genome):
1) D-Fructose 6-phosphate + D-Glyceraldehyde 3-phosphate <=> D-Erythrose 4-phosphate + D-Xylulose 5-phosphate (R01067, EC 2.2.1.1). Catalysed by transketolase: RradSPS_0058, RradSPS_3020.
2) D-Erythrose 4-phosphate + D-Fructose 6-phosphate <=> Sedoheptulose 7-phosphate + D-Glyceraldehyde 3-phosphate. Sedoheptulose 7-phosphate + D-Glyceraldehyde 3-phosphate <=> D-Erythrose 4-phosphate + D-Fructose 6-phosphate (R08575, EC 2.2.1.2). Catalysed by transaldolase: RradSPS_0060.
3) Sedoheptulose 7-phosphate + D-Glyceraldehyde 3-phosphate <=> D-Ribose 5-phosphate + D-Xylulose 5-phosphate (R01641, EC 2.2.1.1). Catalysed by transketolase: RradSPS_0058, RradSPS_3020.
4) D-Xylulose 5-phosphate <=> D-Ribulose 5-phosphate. D-Ribulose 5-phosphate <=> D-Xylulose 5-phosphate (R01529, EC 5.1.3.1). Catalysed by ribulose-phosphate 3-epimerase: RradSPS_1369, RradSPS_3040.
5) D-Ribulose 5-phosphate <=> D-Ribose 5-phosphate. D-Ribose 5-phosphate <=> D-Ribulose 5-phosphate (R01056, EC 5.3.1.6). Catalysed by ribose 5-phosphate isomerase A: RradSPS_2154; ribose 5-phosphate isomerase B: RradSPS_3031.

Citrate cycle, first carbon oxidation, oxaloacetate => 2-oxoglutarate (module M00010, complete in this genome):
1) Oxaloacetate + Acetyl-CoA => Citrate. Citrate + CoA <=> Acetyl-CoA + H2O + Oxaloacetate (R00351, EC 2.3.3.1). Catalysed by citrate synthase: RradSPS_1617.
2) Citrate => Isocitrate. Citrate <=> cis-Aconitate + H2O (R01325, EC 4.2.1.3). Catalysed by aconitate hydratase: RradSPS_2228. Then: Isocitrate <=> cis-Aconitate + H2O (R01900, EC 4.2.1.3). Catalysed by aconitate hydratase: RradSPS_2228. Alternatively: Citrate <=> Isocitrate (R01324, EC 4.2.1.3). Catalysed by aconitate hydratase: RradSPS_2228.
3) Isocitrate => 2-Oxoglutarate. Isocitrate + NAD+ <=> 2-Oxoglutarate + CO2 + NADH + H+ (R00709, EC 1.1.1.41). Catalysed by isocitrate dehydrogenase (NAD+): RradSPS_1271, RradSPS_1858.

Arginine biosynthesis, ornithine => arginine (module M00844, complete in this genome):
1) Carbamoyl phosphate + L-Ornithine => L-Citrulline. Carbamoyl phosphate + L-Ornithine <=> Orthophosphate + L-Citrulline (R01398, EC 2.1.3.3). Catalysed by ornithine carbamoyltransferase: RradSPS_2301.
2) L-Citrulline + L-Aspartate => N-(L-Arginino)succinate. ATP + L-Citrulline + L-Aspartate <=> AMP + Diphosphate + N-(L-Arginino)succinate (R01954, EC 6.3.4.5). Catalysed by argininosuccinate synthase: RradSPS_2293.
3) N-(L-Arginino)succinate => L-Arginine + Fumarate. N-(L-Arginino)succinate <=> Fumarate + L-Arginine (R01086, EC 4.3.2.1). Catalysed by argininosuccinate lyase: RradSPS_0887.

Valine/isoleucine biosynthesis, pyruvate => valine / 2-oxobutanoate => isoleucine (module M00019, partly present):
1) Pyruvate => (S)-2-Acetolactate. (S)-2-Acetolactate + CO2 <=> 2 Pyruvate (R00226, EC 2.2.1.6). Catalysed by acetolactate synthase I/II/III large subunit: RradSPS_0221.
2) (S)-2-Acetolactate <=> 3-Hydroxy-3-methyl-2-oxobutanoic acid (R05071, EC 1.1.1.86). Catalysed by ketol-acid reductoisomerase: RradSPS_0218.
3) 3-Hydroxy-3-methyl-2-oxobutanoic acid => (R)-2,3-Dihydroxy-3-methylbutanoate. (R)-2,3-Dihydroxy-3-methylbutanoate + NADP+ <=> 3-Hydroxy-3-methyl-2-oxobutanoic acid + NADPH + H+ (R04440, EC 1.1.1.86). Catalysed by ketol-acid reductoisomerase: RradSPS_0218.
Alternative to steps 2-3: (S)-2-Acetolactate => (R)-2,3-Dihydroxy-3-methylbutanoate. (R)-2,3-Dihydroxy-3-methylbutanoate + NADP+ <=> (S)-2-Acetolactate + NADPH + H+ (R04439, EC 1.1.1.86). Catalysed by ketol-acid reductoisomerase: RradSPS_0218.
4) (R)-2,3-Dihydroxy-3-methylbutanoate => 3-Methyl-2-oxobutanoic acid. (R)-2,3-Dihydroxy-3-methylbutanoate <=> 3-Methyl-2-oxobutanoic acid + H2O (R04441, EC 4.2.1.9). Catalysed by dihydroxy-acid dehydratase: RradSPS_0720, RradSPS_1324.
5) 3-Methyl-2-oxobutanoic acid <=> L-Valine. L-Valine + 2-Oxoglutarate <=> 3-Methyl-2-oxobutanoic acid + L-Glutamate (R01214, EC 2.6.1.42). Catalysed by branched-chain amino acid aminotransferase: RradSPS_0217.
6) New starting compound: 2-Oxobutanoate => (S)-2-Aceto-2-hydroxybutanoate. Pyruvate + 2-Oxobutanoate <=> (S)-2-Aceto-2-hydroxybutanoate + CO2 (R08648, EC 2.2.1.6). Catalysed by acetolactate synthase I/II/III large subunit: RradSPS_0221.
7) (S)-2-Aceto-2-hydroxybutanoate <=> (R)-3-Hydroxy-3-methyl-2-oxopentanoate (R05069, EC 1.1.1.86). Catalysed by ketol-acid reductoisomerase: RradSPS_0218.
8) (R)-3-Hydroxy-3-methyl-2-oxopentanoate => (R)-2,3-Dihydroxy-3-methylpentanoate. (R)-2,3-Dihydroxy-3-methylpentanoate + NADP+ <=> (R)-3-Hydroxy-3-methyl-2-oxopentanoate + NADPH + H+ (R05068, EC 1.1.1.86). Catalysed by ketol-acid reductoisomerase: RradSPS_0218.
9) (R)-2,3-Dihydroxy-3-methylpentanoate => (S)-3-Methyl-2-oxopentanoic acid. (R)-2,3-Dihydroxy-3-methylpentanoate <=> (S)-3-Methyl-2-oxopentanoic acid + H2O (R05070, EC 4.2.1.9). Catalysed by dihydroxy-acid dehydratase: RradSPS_0720, RradSPS_1324.
10) (S)-3-Methyl-2-oxopentanoic acid <=> L-Isoleucine. L-Isoleucine + 2-Oxoglutarate <=> (S)-3-Methyl-2-oxopentanoic acid + L-Glutamate (R02199, EC 2.6.1.42). Catalysed by branched-chain amino acid aminotransferase: RradSPS_0217.

Methionine biosynthesis, aspartate => homoserine => methionine (module M00017, partly present):
1) L-Aspartate => 4-Phospho-L-aspartate. Reaction R00480 (RradSPS_1048, RradSPS_2655), as in step 1 of module M00016.
2) 4-Phospho-L-aspartate => L-Aspartate 4-semialdehyde. Reaction R02291 (RradSPS_1050), as in step 2 of module M00016.
3) L-Aspartate 4-semialdehyde => L-Homoserine. Reaction R01773 (RradSPS_1049), as in step 3 of module M00018. Alternatively: Reaction R01775 (RradSPS_1049), as in step 3 of module M00018.
4) L-Homoserine => O-Succinyl-L-homoserine. Succinyl-CoA + L-Homoserine <=> CoA + O-Succinyl-L-homoserine (R01777, EC 2.3.1.46). Catalysed by homoserine O-acetyltransferase/O-succinyltransferase: RradSPS_1046, RradSPS_2566.
5) O-Succinyl-L-homoserine => L-Cystathionine. Reaction R03260. No gene is listed for this step.
6) From the product of step 3: L-Homoserine => O-Phospho-L-homoserine. Reaction R01771 (RradSPS_0226), as in step 4 of module M00018.
7) O-Phospho-L-homoserine => L-Cystathionine. Reaction R13363. No gene is listed for this step.
8) L-Cystathionine => L-Homocysteine. Reaction R01286. No gene is listed for this step.
9) L-Homocysteine => L-Methionine. 5-Methyltetrahydrofolate + L-Homocysteine <=> Tetrahydrofolate + L-Methionine (R00946, EC 2.1.1.13). Catalysed by 5-methyltetrahydrofolate--homocysteine methyltransferase: RradSPS_0729; methionine synthase / methylenetetrahydrofolate reductase (NADH): RradSPS_0730.

Shikimate pathway, phosphoenolpyruvate + erythrose-4P => chorismate (module M00022, partly present):
1) Phosphoenolpyruvate + D-Erythrose 4-phosphate => 2-Dehydro-3-deoxy-D-arabino-heptonate 7-phosphate. Phosphoenolpyruvate + D-Erythrose 4-phosphate + H2O <=> 2-Dehydro-3-deoxy-D-arabino-heptonate 7-phosphate + Orthophosphate (R01826, EC 2.5.1.54). Catalysed by 3-deoxy-7-phosphoheptulonate synthase: RradSPS_0870.
2) 2-Dehydro-3-deoxy-D-arabino-heptonate 7-phosphate => 3-Dehydroquinate. 2-Dehydro-3-deoxy-D-arabino-heptonate 7-phosphate <=> 3-Dehydroquinate + Orthophosphate (R03083, EC 4.2.3.4). Catalysed by 3-dehydroquinate synthase: RradSPS_1466.
3) 3-Dehydroquinate => 3-Dehydroshikimate. 3-Dehydroquinate <=> 3-Dehydroshikimate + H2O (R03084, EC 4.2.1.10). Catalysed by 3-dehydroquinate dehydratase II: RradSPS_1465.
4) 3-Dehydroshikimate => Shikimate. Shikimate + NADP+ <=> 3-Dehydroshikimate + NADPH + H+ (R02413, EC 1.1.1.25). Catalysed by shikimate dehydrogenase: RradSPS_1075.
5) Shikimate => Shikimate 3-phosphate. Reaction R02412. No gene is listed for this step.
6) Shikimate 3-phosphate => 5-O-(1-Carboxyvinyl)-3-phosphoshikimate. Phosphoenolpyruvate + Shikimate 3-phosphate <=> Orthophosphate + 5-O-(1-Carboxyvinyl)-3-phosphoshikimate (R03460, EC 2.5.1.19). Catalysed by 3-phosphoshikimate 1-carboxyvinyltransferase: RradSPS_1447.
7) 5-O-(1-Carboxyvinyl)-3-phosphoshikimate => Chorismate. 5-O-(1-Carboxyvinyl)-3-phosphoshikimate <=> Chorismate + Orthophosphate (R01714, EC 4.2.3.5). Catalysed by chorismate synthase: RradSPS_1468.

Tyrosine biosynthesis, chorismate => HPP => tyrosine (module M00025, partly present):
1) Chorismate <=> Prephenate (R01715, EC 5.4.99.5). Catalysed by chorismate mutase / prephenate dehydratase: RradSPS_1223.
2) Prephenate => 3-(4-Hydroxyphenyl)pyruvate. Prephenate + NAD+ <=> 3-(4-Hydroxyphenyl)pyruvate + CO2 + NADH + H+ (R01728, EC 1.3.1.12). Catalysed by prephenate dehydrogenase: RradSPS_2160.
3) 3-(4-Hydroxyphenyl)pyruvate => L-Tyrosine. L-Tyrosine + 2-Oxoglutarate <=> 3-(4-Hydroxyphenyl)pyruvate + L-Glutamate (R00734, EC 2.6.1.9). Catalysed by histidinol-phosphate aminotransferase: RradSPS_0828, RradSPS_2159.

Isoleucine biosynthesis, pyruvate => 2-oxobutanoate (module M00535, partly present):
1) Pyruvate => (R)-2-Methylmalate. Reaction R07399. No gene is listed for this step.
2) (R)-2-Methylmalate => 2-Methylmaleate. (R)-2-Methylmalate <=> 2-Methylmaleate + H2O (R03896, EC 4.2.1.35). Catalysed by 3-isopropylmalate/(R)-2-methylmalate dehydratase large subunit: RradSPS_0140; 3-isopropylmalate/(R)-2-methylmalate dehydratase small subunit: RradSPS_0141.
3) 2-Methylmaleate => D-erythro-3-Methylmalate. 2-Methylmaleate + H2O <=> D-erythro-3-Methylmalate (R03898, EC 4.2.1.35). Catalysed by 3-isopropylmalate/(R)-2-methylmalate dehydratase large subunit: RradSPS_0140; 3-isopropylmalate/(R)-2-methylmalate dehydratase small subunit: RradSPS_0141.
4) D-erythro-3-Methylmalate => 2-Oxobutanoate. 2-Oxobutanoate + CO2 + NADH + H+ <=> D-erythro-3-Methylmalate + NAD+ (R00994, EC 1.1.1.85). Catalysed by 3-isopropylmalate dehydrogenase: RradSPS_0213.

Formaldehyde assimilation, ribulose monophosphate pathway (module M00345, partly present):
1) D-Ribulose 5-phosphate + Formaldehyde <=> D-arabino-Hex-3-ulose 6-phosphate. Reaction R05338. No gene is listed for this step.
2) D-arabino-Hex-3-ulose 6-phosphate <=> D-Fructose 6-phosphate. Reaction R05339. No gene is listed for this step.
3) D-Fructose 6-phosphate <=> D-Fructose 1,6-bisphosphate. ATP + D-Fructose 6-phosphate <=> ADP + D-Fructose 1,6-bisphosphate (R00756, EC 2.7.1.11). Catalysed by 6-phosphofructokinase 1: RradSPS_1632; ATP-dependent phosphofructokinase / diphosphate-dependent phosphofructokinase: RradSPS_1865.
4) D-Fructose 1,6-bisphosphate <=> D-Glyceraldehyde 3-phosphate. D-Fructose 1,6-bisphosphate <=> Glycerone phosphate + D-Glyceraldehyde 3-phosphate (R01068, EC 4.1.2.13). Catalysed by fructose-bisphosphate aldolase, class I: RradSPS_0410; fructose-bisphosphate aldolase, class II: RradSPS_1112, RradSPS_2457; fructose-bisphosphate aldolase, class I: RradSPS_3024.

Further reactions:
N-Acetyl-L-citrulline => L-Citrulline. N-Acetyl-L-citrulline + H2O <=> Acetate + L-Citrulline (R09107, EC 3.5.1.16). Catalysed by acetylornithine deacetylase: RradSPS_2521.
2,3,4,5-Tetrahydrodipicolinate => LL-2,6-Diaminoheptanedioate. LL-2,6-Diaminoheptanedioate + 2-Oxoglutarate <=> 2,3,4,5-Tetrahydrodipicolinate + L-Glutamate + H2O (R07613, EC 2.6.1.83). Catalysed by LL-diaminopimelate aminotransferase: RradSPS_2674.
L-Methionine => S-Adenosyl-L-methionine. Orthophosphate + Diphosphate + S-Adenosyl-L-methionine <=> ATP + L-Methionine + H2O (R00177, EC 2.5.1.6). Catalysed by S-adenosylmethionine synthetase: RradSPS_1477.
L-Arginine => L-Ornithine + Urea. L-Arginine + H2O <=> L-Ornithine + Urea (R00551, EC 3.5.3.1). Catalysed by arginase: RradSPS_1246.
(S)-1-Pyrroline-5-carboxylate => L-Proline. L-Proline + NADP+ <=> (S)-1-Pyrroline-5-carboxylate + NADPH + H+ (R01251, EC 1.5.1.2). Catalysed by pyrroline-5-carboxylate reductase: RradSPS_1492.
3-Phospho-D-glycerate <=> 3-Phosphonooxypyruvate. 3-Phospho-D-glycerate + NAD+ <=> 3-Phosphonooxypyruvate + NADH + H+ (R01513, EC 1.1.1.95). Catalysed by D-3-phosphoglycerate dehydrogenase / 2-oxoglutarate reductase: RradSPS_0724, RradSPS_3025.
Prephenate => Phenylpyruvate. Prephenate <=> Phenylpyruvate + H2O + CO2 (R01373, EC 4.2.1.51). Catalysed by chorismate mutase / prephenate dehydratase: RradSPS_1223.
Phenylpyruvate => L-Phenylalanine. L-Phenylalanine + 2-Oxoglutarate <=> Phenylpyruvate + L-Glutamate (R00694, EC 2.6.1.9). Catalysed by histidinol-phosphate aminotransferase: RradSPS_0828, RradSPS_2159.
L-Arogenate => L-Phenylalanine. L-Arogenate <=> L-Phenylalanine + H2O + CO2 (R00691, EC 4.2.1.51). Catalysed by chorismate mutase / prephenate dehydratase: RradSPS_1223.
O-Acetyl-L-serine + Hydrogen sulfide => L-Cysteine. O-Acetyl-L-serine + Hydrogen sulfide <=> L-Cysteine + Acetate (R00897, EC 2.5.1.47). Catalysed by cysteine synthase: RradSPS_2747.
D-Ribose 5-phosphate => 5-Phospho-alpha-D-ribose 1-diphosphate. ATP + D-Ribose 5-phosphate <=> AMP + 5-Phospho-alpha-D-ribose 1-diphosphate (R01049, EC 2.7.6.1). Catalysed by ribose-phosphate pyrophosphokinase: RradSPS_0787.
Pyruvate => Oxaloacetate. ATP + Pyruvate + HCO3- <=> ADP + Orthophosphate + Oxaloacetate (R00344, EC 6.4.1.1). Catalysed by pyruvate carboxylase: RradSPS_2187.
3-Methyl-2-oxobutanoic acid => alpha-Isopropylmalate. alpha-Isopropylmalate + CoA <=> Acetyl-CoA + 3-Methyl-2-oxobutanoic acid + H2O (R01213, EC 2.3.3.13). Catalysed by 2-isopropylmalate synthase: RradSPS_0212, RradSPS_0215.
alpha-Isopropylmalate => (2R,3S)-3-Isopropylmalate. (2R,3S)-3-Isopropylmalate <=> alpha-Isopropylmalate (R10170, EC 4.2.1.33). Catalysed by 3-isopropylmalate/(R)-2-methylmalate dehydratase large subunit: RradSPS_0140; 3-isopropylmalate/(R)-2-methylmalate dehydratase small subunit: RradSPS_0141.
(2R,3S)-3-Isopropylmalate => 4-Methyl-2-oxopentanoate. (2R,3S)-3-Isopropylmalate + NAD+ <=> 4-Methyl-2-oxopentanoate + CO2 + NADH + H+ (R10052, EC 1.1.1.85). Catalysed by 3-isopropylmalate dehydrogenase: RradSPS_0213.
L-Aspartate => L-Asparagine. ATP + L-Aspartate + L-Glutamine + H2O <=> AMP + Diphosphate + L-Asparagine + L-Glutamate (R00578, EC 6.3.5.4). Catalysed by asparagine synthase (glutamine-hydrolysing): RradSPS_2071.
L-Glutamate => L-Glutamine. ATP + L-Glutamate + Ammonia <=> ADP + Orthophosphate + L-Glutamine (R00253, EC 6.3.1.2). Catalysed by glutamine synthetase: RradSPS_1120, RradSPS_2751.
L-Glutamine => L-Glutamate. 2 L-Glutamate + NADP+ <=> L-Glutamine + 2-Oxoglutarate + NADPH + H+ (R00114, EC 1.4.1.13). Catalysed by glutamate synthase (NADPH) small chain: RradSPS_2555.
L-Threonine <=> Glycine. L-Threonine <=> Glycine + Acetaldehyde (R00751, EC 4.1.2.48). Catalysed by threonine aldolase: RradSPS_0670.
Glycine <=> L-Serine. 5,10-Methylenetetrahydrofolate + Glycine + H2O <=> Tetrahydrofolate + L-Serine (R00945, EC 2.1.2.1). Catalysed by glycine hydroxymethyltransferase: RradSPS_1590.
(S)-1-Pyrroline-5-carboxylate => L-Proline. L-Proline + NAD+ <=> (S)-1-Pyrroline-5-carboxylate + NADH + H+ (R01248, EC 1.5.1.2). Catalysed by pyrroline-5-carboxylate reductase: RradSPS_1492.
O-Phospho-L-serine => L-Cysteine. O-Phospho-L-serine + Hydrogen sulfide <=> L-Cysteine + Orthophosphate (R07274, EC 2.5.1.47). Catalysed by cysteine synthase: RradSPS_2747.
O-Acetyl-L-serine => S-Sulfo-L-cysteine. O-Acetyl-L-serine + Thiosulfate <=> S-Sulfo-L-cysteine + Acetate (R03132, EC 2.5.1.144). Catalysed by S-sulfo-L-cysteine synthase (O-acetyl-L-serine-dependent): RradSPS_2141.
L-Histidinol => L-Histidine. L-Histidinol + 2 NAD+ + H2O <=> L-Histidine + 2 NADH + 2 H+ (R01158, EC 1.1.1.23). Catalysed by histidinol dehydrogenase: RradSPS_1091.
L-Leucine <=> 4-Methyl-2-oxopentanoate. L-Leucine + 2-Oxoglutarate <=> 4-Methyl-2-oxopentanoate + L-Glutamate (R01090, EC 2.6.1.42). Catalysed by branched-chain amino acid aminotransferase: RradSPS_0217.

Modules complete in this genome:
Lysine biosynthesis, DAP aminotransferase pathway, aspartate => lysine (M00527)
Tryptophan biosynthesis, chorismate => tryptophan (M00023)
Histidine biosynthesis, PRPP => histidine (M00026)
Ornithine biosynthesis, glutamate => ornithine (M00028)
Citrate cycle, first carbon oxidation, oxaloacetate => 2-oxoglutarate (M00010)
Glycolysis, core module involving three-carbon compounds (M00002)
PRPP biosynthesis, ribose-5P => PRPP (M00005)
Pentose phosphate pathway, non-oxidative phase, fructose-6P => ribose-5P (M00007)
Lysine biosynthesis, succinyl-DAP pathway, aspartate => lysine (M00016)
Threonine biosynthesis, aspartate => homoserine => threonine (M00018)
Leucine biosynthesis, 2-oxoisovalerate => 2-oxoisocaproate (M00432)
Arginine biosynthesis, ornithine => arginine (M00844)
